One subsystem of AGORA 1.03 Kocuria palustris PEL, a genome-scale metabolic model of Kocuria palustris PEL: 7 reactions and 9 genes.

1. inositol 2 dehydrogenase, EC 1.1.1.18
   myo-inositol + NAD+ -> 2-Inosose + H+ + NADH  (cytosol)
   Genes: g.25806.CDS.208 or g.25806.CDS.462 or g.25806.CDS.839 or g.25806.CDS.161

2. 2-Inosose dehydratase, EC 4.2.1.44
   2-Inosose -> D-2,3-Diketo 4-deoxy-epi-inositol + H2O  (cytosol)
   Genes: g.25806.CDS.106

3. D-2,3-Diketo 4-deoxy-epi-inositol dehydratase, EC 3.7.1
   D-2,3-Diketo 4-deoxy-epi-inositol + H2O -> 2-deoxy-5-keto-D-gluconic acid + H+  (cytosol)
   Genes: g.25806.CDS.140

4. 5-deoxy-glucuronate isomerase (EC 5.3.1.-)
   5-Deoxy glucuronic acid <-> 2-deoxy-5-keto-D-gluconic acid  (cytosol)
   Genes: g.25806.CDS.427

5. 2-Deoxy-5-Keto-D-gluconate kinase, EC 2.7.1.92
   ATP + 2-deoxy-5-keto-D-gluconic acid -> ADP + 6-phosphonato-5-dehydro-2-deoxy-D-gluconate(3-) + H+  (cytosol)
   Genes: g.25806.CDS.231 and g.25806.CDS.427

6. 2-Deoxy-5-keto-D-gluconate 6-phosphate aldolase, EC 4.1.2.29
   6-phosphonato-5-dehydro-2-deoxy-D-gluconate(3-) -> Dihydroxyacetone phosphate + 3-oxopropanoate  (cytosol)
   Genes: g.25806.CDS.113

7. D-2,3-Dikety 4-deoxy-epi-inisitol dehydratase
   D-2,3-Diketo 4-deoxy-epi-inositol + H2O -> 5-Deoxy glucuronic acid + H+  (cytosol)
   Genes: g.25806.CDS.140

Subsystem: Inositol phosphate metabolism